Chloroalkane and chloroalkene degradation in Yersinia pestis bv. Antiqua (strain Antiqua)
Subsystem of Path2Models BMID000000141013, a genome-scale metabolic model of Yersinia pestis bv. Antiqua (strain Antiqua). It holds 5 reactions and 4 genes.
The model assigns no subsystems; reactions are grouped by the KEGG pathway of their KEGG reaction, so a group may be only a fragment of its pathway. Arrows are two-way because the pipeline did not curate directions.

1. Chloroacetic acid halidohydrolase (MNXR9912_i), EC 3.8.1.10, 3.8.1.2, 3.8.1.3, 3.8.1.9
   H(+) + glycolate + Cl(-) <-> chloroacetate + H2O  (intracellular)
   Genes: MetaCyc_GHZU_2704_MONOMER

2. trans-3-Chloro-2-propene-1-ol:NAD+ oxidoreductase (MNXR15972_i), EC 1.1.1.1
   H(+) + NADH(2-) + trans-3-Chloroallyl aldehyde <-> 3-chloroprop-2-en-1-ol + NAD(+)  (intracellular)
   Genes: YPA_0797 or YPA_1537

3. cis-3-chloro-2-propene-1-ol:NAD+ oxidoreductase (MNXR15973_i), EC 1.1.1.1
   H(+) + NADH(2-) + cis-3-Chloroallyl aldehyde <-> cis-3-chloroprop-2-en-1-ol + NAD(+)  (intracellular)
   Genes: YPA_0797 or YPA_1537

4. toluene dioxygenase (MNXR61047_i), EC 1.14.12.11
   4 H(+) + 3 Cl(-) + glyoxylate + NAD(+) <-> H(+) + NADH(2-) + trichloroethene + H2O + dioxygen  (intracellular)
   Genes: YPA_0338

5. toluene dioxygenase (MNXR61048_i), EC 1.14.12.11
   5 H(+) + 2 formate + 3 Cl(-) + NAD(+) <-> H(+) + NADH(2-) + trichloroethene + 2 H2O + dioxygen  (intracellular)
   Genes: YPA_0338